# Metabolic pathways - Pectobacterium brasiliense (part 4 of 9)
KEGG pathway pbra01100
Organism: Pectobacterium brasiliense (Prokaryotes > Bacteria > Enterobacteria > Pectobacterium)
Projected from a reference pathway through KEGG orthologs, so not all of it need apply to this organism.

[Glyoxylate cycle (module M00012, complete in this genome)]
1. Acetyl-CoA + Oxaloacetate <=> Citrate. Reaction R00351 (B5S52_01630, B5S52_15370), as in step 1 of module M00009.
2. Citrate <=> cis-Aconitate. Reaction R01325 (B5S52_03725, B5S52_09920), as in step 2 of module M00009.
3. cis-Aconitate <=> Isocitrate. Reaction R01900 (B5S52_03725, B5S52_09920), as in step 2 of module M00009.
4. Isocitrate <=> Glyoxylate. Isocitrate <=> Succinate + Glyoxylate (R00479, EC 4.1.3.1). Catalysed by isocitrate/methylisocitrate lyase: B5S52_02615.
5. Acetyl-CoA + Glyoxylate <=> (S)-Malate. (S)-Malate + CoA <=> Acetyl-CoA + H2O + Glyoxylate (R00472, EC 2.3.3.9). Catalysed by malate synthase: B5S52_02610.
6. (S)-Malate <=> Oxaloacetate. Reaction R00342 (B5S52_18815), as in step 10 of module M00009.

[Und-P-alpha-L-Ara4N biosynthesis, UDP-Glc => UDP-L-Ara4FN => Und-P-alpha-L-Ara4N (module M00761, complete in this genome)]
1. UDP-glucose <=> UDP-glucuronate. UDP-glucose + H2O + 2 NAD+ <=> UDP-glucuronate + 2 NADH + 2 H+ (R00286, EC 1.1.1.22). Catalysed by UDPglucose 6-dehydrogenase: B5S52_07000.
2. UDP-glucuronate <=> UDP-L-Ara4O. UDP-glucuronate + NAD+ <=> UDP-L-Ara4O + CO2 + NADH + H+ (R07658, EC 1.1.1.305). Catalysed by UDP-4-amino-4-deoxy-L-arabinose formyltransferase / UDP-glucuronic acid dehydrogenase (UDP-4-keto-hexauronic acid decarboxylating): B5S52_07015.
3. UDP-L-Ara4O <=> UDP-L-Ara4N. UDP-L-Ara4O + L-Glutamate <=> UDP-L-Ara4N + 2-Oxoglutarate (R07659, EC 2.6.1.87). Catalysed by UDP-4-amino-4-deoxy-L-arabinose-oxoglutarate aminotransferase: B5S52_07005.
4. UDP-L-Ara4N <=> UDP-L-Ara4FN. 10-Formyltetrahydrofolate + UDP-L-Ara4N <=> Tetrahydrofolate + UDP-L-Ara4FN (R07660, EC 2.1.2.13). Catalysed by UDP-4-amino-4-deoxy-L-arabinose formyltransferase / UDP-glucuronic acid dehydrogenase (UDP-4-keto-hexauronic acid decarboxylating): B5S52_07015.
5. UDP-L-Ara4FN <=> Undecaprenyl phosphate alpha-L-Ara4FN. UDP-L-Ara4FN + di-trans,poly-cis-Undecaprenyl phosphate <=> Undecaprenyl phosphate alpha-L-Ara4FN + UDP (R07661, EC 2.4.2.53). Catalysed by undecaprenyl-phosphate 4-deoxy-4-formamido-L-arabinose transferase: B5S52_07010.
6. Undecaprenyl phosphate alpha-L-Ara4FN <=> Undecaprenyl phosphate alpha-L-Ara4N. Undecaprenyl phosphate alpha-L-Ara4FN + H2O <=> Undecaprenyl phosphate alpha-L-Ara4N + Formate (R07662, EC 3.5.1.-). Catalysed by undecaprenyl phosphate-alpha-L-ara4FN deformylase: B5S52_07020.

[Pyrimidine deoxyribonucleotide biosynthesis, UDP => dTTP (module M00938, complete in this genome)]
1. UDP <=> dUDP. Reaction R02018 (B5S52_05920, B5S52_16005, B5S52_05915, B5S52_16010), as in step 7 of module M00053.
2. dUDP <=> dUTP. Reaction R02331 (B5S52_06530), as in step 8 of module M00053.
3. dUTP <=> dUMP. dUTP + H2O <=> dUMP + Diphosphate (R02100, EC 3.6.1.23). Catalysed by dUTP diphosphatase: B5S52_21155.
4. dUMP <=> dTMP. dUMP + 5,10-Methylenetetrahydrofolate <=> Dihydrofolate + dTMP (R02101, EC 2.1.1.45). Catalysed by thymidylate synthase: B5S52_17010.
5. dTMP <=> dTDP. ATP + dTMP <=> ADP + dTDP (R02094, EC 2.7.4.9). Catalysed by dTMP kinase: B5S52_08870.
6. dTDP <=> dTTP. ATP + dTDP <=> ADP + dTTP (R02093, EC 2.7.4.6). Catalysed by nucleoside-diphosphate kinase: B5S52_06530.

[Ornithine biosynthesis, glutamate => ornithine (module M00028, complete in this genome)]
1. L-Glutamate <=> N-Acetyl-L-glutamate. Acetyl-CoA + L-Glutamate <=> CoA + N-Acetyl-L-glutamate (R00259, EC 2.3.1.1). Catalysed by amino-acid N-acetyltransferase: B5S52_16945.
2. N-Acetyl-L-glutamate <=> N-Acetyl-L-glutamate 5-phosphate. ATP + N-Acetyl-L-glutamate <=> ADP + N-Acetyl-L-glutamate 5-phosphate (R02649, EC 2.7.2.8). Catalysed by acetylglutamate kinase: B5S52_20950.
3. N-Acetyl-L-glutamate 5-phosphate <=> N-Acetyl-L-glutamate 5-semialdehyde. N-Acetyl-L-glutamate 5-semialdehyde + Orthophosphate + NADP+ <=> N-Acetyl-L-glutamate 5-phosphate + NADPH + H+ (R03443, EC 1.2.1.38). Catalysed by N-acetyl-gamma-glutamyl-phosphate reductase: B5S52_20955.
4. N-Acetyl-L-glutamate 5-semialdehyde <=> N-Acetylornithine. N-Acetylornithine + 2-Oxoglutarate <=> N-Acetyl-L-glutamate 5-semialdehyde + L-Glutamate (R02283, EC 2.6.1.11). Catalysed by acetylornithine/N-succinyldiaminopimelate aminotransferase: B5S52_01960.
5. N-Acetylornithine <=> L-Ornithine. N-Acetylornithine + H2O <=> Acetate + L-Ornithine (R00669, EC 3.5.1.16). Catalysed by acetylornithine deacetylase: B5S52_20960.

[Pyrimidine ribonucleotide biosynthesis, UMP => UDP/UTP,CDP/CTP (module M00052, complete in this genome)]
1. UMP <=> UDP. ATP + UMP <=> ADP + UDP (R00158, EC 2.7.4.22). Catalysed by uridylate kinase: B5S52_16805.
2. UDP <=> UTP. ATP + UDP <=> ADP + UTP (R00156, EC 2.7.4.6). Catalysed by nucleoside-diphosphate kinase: B5S52_06530.
3. UTP <=> CTP. ATP + UTP + Ammonia <=> ADP + Orthophosphate + CTP (R00571, EC 6.3.4.2). Catalysed by CTP synthase: pyrG (B5S52_04735). Alternatively: ATP + UTP + L-Glutamine + H2O <=> ADP + Orthophosphate + CTP + L-Glutamate (R00573, EC 6.3.4.2). Catalysed by CTP synthase: pyrG.
4. CTP <=> CDP. ATP + CDP <=> ADP + CTP (R00570, EC 2.7.4.6). Catalysed by nucleoside-diphosphate kinase: B5S52_06530.

[Glucuronate degradation, glucuronate => pyruvate + glyceraldehyde-3P (module M00061, complete in this genome)]
1. D-Glucuronate <=> D-Fructuronate (R01482, EC 5.3.1.12). Catalysed by glucuronate isomerase: B5S52_18975.
2. D-Fructuronate <=> D-Mannonate. D-Mannonate + NAD+ <=> D-Fructuronate + NADH + H+ (R02454, EC 1.1.1.57). Catalysed by fructuronate reductase: B5S52_17535, B5S52_18060.
3. D-Mannonate <=> 2-Dehydro-3-deoxy-D-gluconate. D-Mannonate <=> 2-Dehydro-3-deoxy-D-gluconate + H2O (R05606, EC 4.2.1.8). Catalysed by mannonate dehydratase: B5S52_16575; mannonate dehydratase: B5S52_17550, B5S52_20970.
4. 2-Dehydro-3-deoxy-D-gluconate <=> 2-Dehydro-3-deoxy-6-phospho-D-gluconate. ATP + 2-Dehydro-3-deoxy-D-gluconate <=> ADP + 2-Dehydro-3-deoxy-6-phospho-D-gluconate (R01541, EC 2.7.1.45). Catalysed by 2-dehydro-3-deoxygluconokinase: B5S52_00500.
5. 2-Dehydro-3-deoxy-6-phospho-D-gluconate <=> Pyruvate + D-Glyceraldehyde 3-phosphate. 2-Dehydro-3-deoxy-6-phospho-D-gluconate <=> D-Glyceraldehyde 3-phosphate + Pyruvate (R05605, EC 4.1.2.14). Catalysed by 2-dehydro-3-deoxyphosphogluconate aldolase / (4S)-4-hydroxy-2-oxoglutarate aldolase: B5S52_12500.

[ADP-LDmanHep biosynthesis, sedoheptulose-7P => ADP-LDmanHep (module M00064, complete in this genome)]
1. Sedoheptulose 7-phosphate <=> D-glycero-beta-D-manno-Heptose 7-phosphate (R05645, EC 5.3.1.28). Catalysed by D-sedoheptulose 7-phosphate isomerase: B5S52_05260.
2. D-glycero-beta-D-manno-Heptose 7-phosphate <=> D-glycero-beta-D-manno-Heptose 1,7-bisphosphate. ATP + D-glycero-beta-D-manno-Heptose 7-phosphate <=> ADP + D-glycero-beta-D-manno-Heptose 1,7-bisphosphate (R05646, EC 2.7.1.167). Catalysed by D-beta-D-heptose 7-phosphate kinase / D-beta-D-heptose 1-phosphate adenosyltransferase: B5S52_04645.
3. D-glycero-beta-D-manno-Heptose 1,7-bisphosphate <=> D-glycero-beta-D-manno-Heptose 1-phosphate. D-glycero-beta-D-manno-Heptose 1,7-bisphosphate + H2O <=> D-glycero-beta-D-manno-Heptose 1-phosphate + Orthophosphate (R05647, EC 3.1.3.82). Catalysed by D-glycero-D-manno-heptose 1,7-bisphosphate phosphatase: B5S52_04975.
4. D-glycero-beta-D-manno-Heptose 1-phosphate <=> ADP-D-glycero-beta-D-manno-heptose. ATP + D-glycero-beta-D-manno-Heptose 1-phosphate <=> Diphosphate + ADP-D-glycero-beta-D-manno-heptose (R05644, EC 2.7.7.70). Catalysed by D-beta-D-heptose 7-phosphate kinase / D-beta-D-heptose 1-phosphate adenosyltransferase: B5S52_04645.
5. ADP-D-glycero-beta-D-manno-heptose <=> ADP-L-glycero-beta-D-manno-heptose (R05176, EC 5.1.3.20). Catalysed by ADP-L-glycero-D-manno-heptose 6-epimerase: B5S52_21085.

[NAD biosynthesis, aspartate => quinolinate => NAD (module M00115, complete in this genome)]
1. L-Aspartate <=> Iminoaspartate. L-Aspartate + Oxygen <=> Iminoaspartate + Hydrogen peroxide (R00481, EC 1.4.3.16). Catalysed by L-aspartate oxidase: B5S52_06220.
2. Iminoaspartate <=> Quinolinate. Quinolinate + 2 H2O + Orthophosphate <=> Iminoaspartate + Glycerone phosphate (R04292, EC 2.5.1.72). Catalysed by quinolinate synthase: B5S52_15245.
3. Quinolinate <=> Nicotinate D-ribonucleotide. Nicotinate D-ribonucleotide + Diphosphate + CO2 <=> Quinolinate + 5-Phospho-alpha-D-ribose 1-diphosphate (R03348, EC 2.4.2.19). Catalysed by nicotinate-nucleotide pyrophosphorylase (carboxylating): B5S52_03625.
4. Nicotinate D-ribonucleotide <=> Deamino-NAD+. ATP + Nicotinate D-ribonucleotide <=> Diphosphate + Deamino-NAD+ (R03005, EC 2.7.7.1, 2.7.7.18). Catalysed by nicotinate-nucleotide adenylyltransferase: B5S52_15680; HTH-type transcriptional regulator, transcriptional repressor of NAD biosynthesis genes: B5S52_19410.
5. Deamino-NAD+ <=> NAD+. ATP + Deamino-NAD+ + Ammonia <=> AMP + Diphosphate + NAD+ (R00189, EC 6.3.1.5). Catalysed by NAD+ synthase: B5S52_12185.

[Pantothenate biosynthesis, valine/L-aspartate => pantothenate (module M00119, complete in this genome)]
1. L-Valine <=> 3-Methyl-2-oxobutanoic acid. Reaction R01214 (B5S52_01070, B5S52_08040), as in step 5 of module M00019.
2. 3-Methyl-2-oxobutanoic acid <=> 2-Dehydropantoate. 5,10-Methylenetetrahydrofolate + 3-Methyl-2-oxobutanoic acid + H2O <=> Tetrahydrofolate + 2-Dehydropantoate (R01226, EC 2.1.2.11). Catalysed by 3-methyl-2-oxobutanoate hydroxymethyltransferase: B5S52_05995.
3. 2-Dehydropantoate <=> (R)-Pantoate. (R)-Pantoate + NADP+ <=> 2-Dehydropantoate + NADPH + H+ (R02472, EC 1.1.1.169). Catalysed by 2-dehydropantoate 2-reductase: B5S52_14195, B5S52_16340.
4. New starting compound: L-Aspartate <=> beta-Alanine. L-Aspartate <=> beta-Alanine + CO2 (R00489, EC 4.1.1.11). Catalysed by aspartate 1-decarboxylase: B5S52_05985.
5. (R)-Pantoate + beta-Alanine <=> Pantothenate. ATP + (R)-Pantoate + beta-Alanine <=> AMP + Diphosphate + Pantothenate (R02473, EC 6.3.2.1). Catalysed by pantoate--beta-alanine ligase: B5S52_05990.

[Coenzyme A biosynthesis, pantothenate => CoA (module M00120, complete in this genome)]
1. Pantothenate <=> D-4'-Phosphopantothenate. ATP + Pantothenate <=> ADP + D-4'-Phosphopantothenate (R03018, EC 2.7.1.33). Catalysed by type I pantothenate kinase: B5S52_20815.
2. D-4'-Phosphopantothenate <=> (R)-4'-Phosphopantothenoyl-L-cysteine. CTP + D-4'-Phosphopantothenate + L-Cysteine <=> CMP + Diphosphate + (R)-4'-Phosphopantothenoyl-L-cysteine (R04231, EC 6.3.2.5). Catalysed by phosphopantothenoylcysteine decarboxylase / phosphopantothenate---cysteine ligase: B5S52_21150.
3. (R)-4'-Phosphopantothenoyl-L-cysteine <=> Pantetheine 4'-phosphate. (R)-4'-Phosphopantothenoyl-L-cysteine <=> Pantetheine 4'-phosphate + CO2 (R03269, EC 4.1.1.36). Catalysed by phosphopantothenoylcysteine decarboxylase / phosphopantothenate---cysteine ligase: B5S52_21150.
4. Pantetheine 4'-phosphate <=> Dephospho-CoA. ATP + Pantetheine 4'-phosphate <=> Diphosphate + Dephospho-CoA (R03035, EC 2.7.7.3). Catalysed by pantetheine-phosphate adenylyltransferase: B5S52_21120.
5. Dephospho-CoA <=> CoA. ATP + Dephospho-CoA <=> ADP + CoA (R00130, EC 2.7.1.24). Catalysed by dephospho-CoA kinase: B5S52_03600.

[Biotin biosynthesis, pimeloyl-ACP/CoA => biotin (module M00123, complete in this genome)]
1. Pimeloyl-[acyl-carrier protein] <=> 8-Amino-7-oxononanoate. Pimeloyl-[acyl-carrier protein] + L-Alanine <=> 8-Amino-7-oxononanoate + Acyl-carrier protein + CO2 (R10124, EC 2.3.1.47). Catalysed by 8-amino-7-oxononanoate synthase: B5S52_13995.
2. New starting compound: Pimeloyl-CoA <=> 8-Amino-7-oxononanoate. Pimeloyl-CoA + L-Alanine <=> 8-Amino-7-oxononanoate + CoA + CO2 (R03210, EC 2.3.1.47). Catalysed by 8-amino-7-oxononanoate synthase: B5S52_13995.
3. 8-Amino-7-oxononanoate <=> 7,8-Diaminononanoate. S-Adenosyl-L-methionine + 8-Amino-7-oxononanoate <=> S-Adenosyl-4-methylthio-2-oxobutanoate + 7,8-Diaminononanoate (R03231, EC 2.6.1.62). Catalysed by adenosylmethionine---8-amino-7-oxononanoate aminotransferase: B5S52_14005.
4. 7,8-Diaminononanoate <=> Dethiobiotin. ATP + 7,8-Diaminononanoate + CO2 <=> ADP + Orthophosphate + Dethiobiotin (R03182, EC 6.3.3.3). Catalysed by dethiobiotin synthetase: B5S52_11420, B5S52_13985.
5. Dethiobiotin <=> Biotin. Dethiobiotin + Sulfur donor + 2 S-Adenosyl-L-methionine + 2 e- + 2 H+ <=> Biotin + 2 L-Methionine + 2 5'-Deoxyadenosine (R01078, EC 2.8.1.6). Catalysed by biotin synthase: B5S52_14000.

[Galactonate degradation, De Ley-Doudoroff pathway, galactonate => glycerate-3P (module M00552, complete in this genome)]
1. D-Galactonate <=> 2-Dehydro-3-deoxy-D-galactonate. D-Galactonate <=> 2-Dehydro-3-deoxy-D-galactonate + H2O (R03033, EC 4.2.1.6). Catalysed by galactonate dehydratase: B5S52_00160, B5S52_08095.
2. 2-Dehydro-3-deoxy-D-galactonate <=> 2-Dehydro-3-deoxy-6-phospho-D-galactonate. ATP + 2-Dehydro-3-deoxy-D-galactonate <=> ADP + 2-Dehydro-3-deoxy-6-phospho-D-galactonate (R03387, EC 2.7.1.58). Catalysed by 2-dehydro-3-deoxygalactonokinase: B5S52_00150.
3. 2-Dehydro-3-deoxy-6-phospho-D-galactonate <=> D-Glyceraldehyde 3-phosphate. 2-Dehydro-3-deoxy-6-phospho-D-galactonate <=> Pyruvate + D-Glyceraldehyde 3-phosphate (R01064, EC 4.1.2.21). Catalysed by 2-dehydro-3-deoxyphosphogalactonate aldolase: B5S52_00155.
4. D-Glyceraldehyde 3-phosphate <=> 3-Phospho-D-glyceroyl phosphate. Reaction R01061 (B5S52_11815), as in step 6 of module M00001.
5. 3-Phospho-D-glyceroyl phosphate <=> 3-Phospho-D-glycerate. Reaction R01512 (B5S52_03030), as in step 7 of module M00001.

[Dissimilatory nitrate reduction, nitrate => ammonia (module M00530, complete in this genome)]
1. Nitrate <=> Nitrite. Nitrite + Acceptor + H2O <=> Nitrate + Reduced acceptor (R00798, EC 1.7.99.-). Catalysed by nitrate reductase / nitrite oxidoreductase, alpha subunit: B5S52_10395; nitrate reductase / nitrite oxidoreductase, beta subunit: B5S52_10400; assimilatory nitrate reductase catalytic subunit: B5S52_07885; nitrate reductase gamma subunit: B5S52_10410; nitrate reductase (cytochrome): B5S52_09295; nitrate reductase (cytochrome), electron transfer subunit: napB (B5S52_09280). Alternatively: Nitrate + Hydroquinone <=> Nitrite + Quinone + H2O (R09497, EC 1.7.5.1). Catalysed by nitrate reductase / nitrite oxidoreductase, alpha subunit: B5S52_10395; nitrate reductase / nitrite oxidoreductase, beta subunit: B5S52_10400; nitrate reductase gamma subunit: B5S52_10410. Alternatively: 2 Ferrocytochrome + Nitrate <=> 2 Ferricytochrome + Nitrite + H2O (R03071, EC 1.9.6.1). Catalysed by nitrate reductase (cytochrome): B5S52_09295.
2. Nitrite <=> Ammonia. Ammonia + 3 NAD+ + 2 H2O <=> Nitrite + 3 NADH + 3 H+ (R00787, EC 1.7.1.15, 1.7.1.4). Catalysed by nitrite reductase [NAD(P)H]: B5S52_07880; nitrite reductase (NADH) large subunit: B5S52_01855; nitrite reductase (NADH) small subunit: B5S52_01850. Alternatively: Ammonia + 2 H2O + 6 Ferricytochrome c <=> Nitrite + 6 Ferrocytochrome c + 6 H+ (R05712, EC 1.7.2.2). Catalysed by nitrite reductase (cytochrome c-552): B5S52_09190.

[Galacturonate degradation, bacteria, galacturonate => pyruvate + glyceraldehyde-3P (module M00631, complete in this genome)]
1. D-Galacturonate <=> D-Tagaturonate (R01983, EC 5.3.1.12). Catalysed by glucuronate isomerase: B5S52_18975.
2. D-Tagaturonate <=> D-Altronate. D-Altronate + NAD+ <=> D-Tagaturonate + NADH + H+ (R02555, EC 1.1.1.58). Catalysed by tagaturonate reductase: B5S52_18970.
3. D-Altronate <=> 2-Dehydro-3-deoxy-D-gluconate. D-Altronate <=> 2-Dehydro-3-deoxy-D-gluconate + H2O (R01540, EC 4.2.1.7). Catalysed by altronate hydrolase: B5S52_18965.
4. 2-Dehydro-3-deoxy-D-gluconate <=> 2-Dehydro-3-deoxy-6-phospho-D-gluconate. Reaction R01541 (B5S52_00500), as in step 4 of module M00061.
5. 2-Dehydro-3-deoxy-6-phospho-D-gluconate <=> Pyruvate + D-Glyceraldehyde 3-phosphate. Reaction R05605 (B5S52_12500), as in step 5 of module M00061.

[Molybdenum cofactor biosynthesis, GTP => molybdenum cofactor (module M00880, complete in this genome)]
1. GTP <=> (8S)-3',8-Cyclo-7,8-dihydroguanosine 5'-triphosphate. GTP + S-Adenosyl-L-methionine + Reduced acceptor <=> (8S)-3',8-Cyclo-7,8-dihydroguanosine 5'-triphosphate + 5'-Deoxyadenosine + L-Methionine + Acceptor (R09394, EC 4.1.99.22). Catalysed by GTP 3',8-cyclase: B5S52_13940.
2. (8S)-3',8-Cyclo-7,8-dihydroguanosine 5'-triphosphate <=> Precursor Z. (8S)-3',8-Cyclo-7,8-dihydroguanosine 5'-triphosphate + H2O <=> Precursor Z + Diphosphate (R11372, EC 4.6.1.17). Catalysed by cyclic pyranopterin monophosphate synthase: B5S52_13930.
3. Precursor Z <=> Molybdopterin. Precursor Z + 2 Thiocarboxy-[sulfur-carrier protein] <=> Molybdopterin + 2 Sulfur-carrier protein (R09395, EC 2.8.1.12). Catalysed by molybdopterin synthase catalytic subunit: moaE (B5S52_13920).
4. Molybdopterin <=> Adenylated molybdopterin. ATP + Molybdopterin <=> Diphosphate + Adenylated molybdopterin (R09726, EC 2.7.7.75). Catalysed by molybdopterin adenylyltransferase: B5S52_13935; molybdopterin adenylyltransferase: B5S52_03165.
5. Adenylated molybdopterin <=> Molybdoenzyme molybdenum cofactor. Adenylated molybdopterin + Molybdate <=> Molybdoenzyme molybdenum cofactor + AMP + H2O (R09735, EC 2.10.1.1). Catalysed by molybdopterin molybdotransferase: B5S52_14050.

[Adenine ribonucleotide biosynthesis, IMP => ADP,ATP (module M00049, complete in this genome)]
1. IMP <=> N6-(1,2-Dicarboxyethyl)-AMP. GTP + IMP + L-Aspartate <=> GDP + Orthophosphate + N6-(1,2-Dicarboxyethyl)-AMP (R01135, EC 6.3.4.4). Catalysed by adenylosuccinate synthase: B5S52_02950.
2. N6-(1,2-Dicarboxyethyl)-AMP <=> AMP. N6-(1,2-Dicarboxyethyl)-AMP <=> Fumarate + AMP (R01083, EC 4.3.2.2). Catalysed by adenylosuccinate lyase: B5S52_01240, B5S52_12340.
3. AMP <=> ADP. ATP + AMP <=> 2 ADP (R00127, EC 2.7.4.3). Catalysed by adenylate kinase: B5S52_16110.
4. ADP <=> ATP. ATP + NDP <=> ADP + Nucleoside triphosphate (R00331, EC 2.7.4.6). Catalysed by nucleoside-diphosphate kinase: B5S52_06530.

[CMP-KDO biosynthesis, ribulose-5P => CMP-KDO (module M00063, complete in this genome)]
1. D-Ribulose 5-phosphate <=> D-Arabinose 5-phosphate. D-Arabinose 5-phosphate <=> D-Ribulose 5-phosphate (R01530, EC 5.3.1.13). Catalysed by arabinose-5-phosphate isomerase: B5S52_20380.
2. D-Arabinose 5-phosphate <=> 3-Deoxy-D-manno-octulosonate 8-phosphate. 3-Deoxy-D-manno-octulosonate 8-phosphate + Orthophosphate <=> Phosphoenolpyruvate + D-Arabinose 5-phosphate + H2O (R03254, EC 2.5.1.55). Catalysed by 2-dehydro-3-deoxyphosphooctonate aldolase (KDO 8-P synthase): B5S52_11185.
3. 3-Deoxy-D-manno-octulosonate 8-phosphate <=> 3-Deoxy-D-manno-octulosonate. 3-Deoxy-D-manno-octulosonate 8-phosphate + H2O <=> 3-Deoxy-D-manno-octulosonate + Orthophosphate (R03350, EC 3.1.3.45). Catalysed by 3-deoxy-D-manno-octulosonate 8-phosphate phosphatase (KDO 8-P phosphatase): B5S52_20385.
4. 3-Deoxy-D-manno-octulosonate <=> CMP-3-deoxy-D-manno-octulosonate. CTP + 3-Deoxy-D-manno-octulosonate <=> Diphosphate + CMP-3-deoxy-D-manno-octulosonate (R03351, EC 2.7.7.38). Catalysed by 3-deoxy-manno-octulosonate cytidylyltransferase (CMP-KDO synthetase): B5S52_12830.

[Assimilatory sulfate reduction, sulfate => H2S (module M00176, complete in this genome)]
1. Sulfate <=> Adenylyl sulfate. ATP + Sulfate <=> Diphosphate + Adenylyl sulfate (R00529, EC 2.7.7.4). Catalysed by sulfate adenylyltransferase subunit 1: B5S52_04880; sulfate adenylyltransferase subunit 2: B5S52_04875.
2. Adenylyl sulfate <=> 3'-Phosphoadenylyl sulfate. ATP + Adenylyl sulfate <=> ADP + 3'-Phosphoadenylyl sulfate (R00509, EC 2.7.1.25). Catalysed by adenylylsulfate kinase: B5S52_04885.
3. 3'-Phosphoadenylyl sulfate <=> Sulfite. Thioredoxin + 3'-Phosphoadenylyl sulfate <=> Thioredoxin disulfide + Sulfite + Adenosine 3',5'-bisphosphate (R02021, EC 1.8.4.8). Catalysed by phosphoadenosine phosphosulfate reductase: B5S52_04835.
4. Sulfite <=> Hydrogen sulfide. Hydrogen sulfide + 3 NADP+ + 3 H2O <=> Sulfite + 3 NADPH + 3 H+ (R00858, EC 1.8.1.2). Catalysed by sulfite reductase (NADPH) flavoprotein alpha-component: B5S52_04825; sulfite reductase (NADPH) hemoprotein beta-component: B5S52_04830.

[Glycine cleavage system (module M00621, complete in this genome)]
1. Glycine + Lipoylprotein <=> [Protein]-S8-aminomethyldihydrolipoyllysine + CO2 (R03425, EC 1.4.4.2). Catalysed by glycine cleavage system P protein (glycine dehydrogenase): B5S52_18440.
2. [Protein]-S8-aminomethyldihydrolipoyllysine + Tetrahydrofolate <=> Dihydrolipoylprotein + 5,10-Methylenetetrahydrofolate + Ammonia (R04125, EC 2.1.2.10). Catalysed by glycine cleavage system T protein (aminomethyltransferase): B5S52_18450.
3. Dihydrolipoylprotein <=> Lipoylprotein. Dihydrolipoylprotein + NAD+ <=> Lipoylprotein + NADH + H+ (R03815, EC 1.8.1.4). Catalysed by dihydrolipoyl dehydrogenase: B5S52_03675.
4. From the substrate of step 2: Glycine + Tetrahydrofolate <=> Ammonia + 5,10-Methylenetetrahydrofolate. Glycine + Tetrahydrofolate + NAD+ <=> 5,10-Methylenetetrahydrofolate + Ammonia + CO2 + NADH + H+ (R01221, EC 1.4.1.27). Catalysed by glycine cleavage system P protein (glycine dehydrogenase): B5S52_18440; dihydrolipoyl dehydrogenase: B5S52_03675; glycine cleavage system T protein (aminomethyltransferase): B5S52_18450; glycine cleavage system H protein: B5S52_18445.

[Galactose degradation, Leloir pathway, galactose => alpha-D-glucose-1P (module M00632, complete in this genome)]
1. D-Galactose <=> alpha-D-Galactose (R10619, EC 5.1.3.3). Catalysed by aldose 1-epimerase: galM (B5S52_15190).
2. alpha-D-Galactose <=> alpha-D-Galactose 1-phosphate. ATP + alpha-D-Galactose <=> ADP + alpha-D-Galactose 1-phosphate (R01092, EC 2.7.1.6). Catalysed by galactokinase: B5S52_06870.
3. alpha-D-Galactose 1-phosphate + UDP-glucose <=> UDP-alpha-D-galactose + D-Glucose 1-phosphate. UDP-glucose + alpha-D-Galactose 1-phosphate <=> D-Glucose 1-phosphate + UDP-alpha-D-galactose (R00955, EC 2.7.7.12). Catalysed by UDPglucose--hexose-1-phosphate uridylyltransferase: B5S52_06865.
4. UDP-alpha-D-galactose <=> UDP-glucose. UDP-glucose <=> UDP-alpha-D-galactose (R00291, EC 5.1.3.2). Catalysed by UDP-glucose 4-epimerase: B5S52_15185.

[Leucine biosynthesis, 2-oxoisovalerate => 2-oxoisocaproate (module M00432, complete in this genome)]
1. 3-Methyl-2-oxobutanoic acid + Acetyl-CoA <=> alpha-Isopropylmalate. alpha-Isopropylmalate + CoA <=> Acetyl-CoA + 3-Methyl-2-oxobutanoic acid + H2O (R01213, EC 2.3.3.13). Catalysed by 2-isopropylmalate synthase: B5S52_03460, B5S52_20545.
2. alpha-Isopropylmalate => (2R,3S)-3-Isopropylmalate. alpha-Isopropylmalate <=> 2-Isopropylmaleate + H2O (R03968, EC 4.2.1.33). Catalysed by 3-isopropylmalate/(R)-2-methylmalate dehydratase large subunit: B5S52_03450; 3-isopropylmalate/(R)-2-methylmalate dehydratase small subunit: B5S52_03445. Then: (2R,3S)-3-Isopropylmalate <=> 2-Isopropylmaleate + H2O (R04001, EC 4.2.1.33). Catalysed by 3-isopropylmalate/(R)-2-methylmalate dehydratase large subunit: B5S52_03450; 3-isopropylmalate/(R)-2-methylmalate dehydratase small subunit: B5S52_03445.
3. (2R,3S)-3-Isopropylmalate <=> 4-Methyl-2-oxopentanoate. (2R,3S)-3-Isopropylmalate + NAD+ <=> (2S)-2-Isopropyl-3-oxosuccinate + NADH + H+ (R04426, EC 1.1.1.85). Catalysed by 3-isopropylmalate dehydrogenase: B5S52_03455. Then: 4-Methyl-2-oxopentanoate + CO2 <=> (2S)-2-Isopropyl-3-oxosuccinate (R01652). Non-enzymatic.

[Fatty acid biosynthesis, initiation (module M00082, complete in this genome)]
1. Acetyl-CoA <=> Malonyl-CoA. ATP + Acetyl-CoA + HCO3- <=> ADP + Orthophosphate + Malonyl-CoA (R00742, EC 6.4.1.2). Catalysed by acetyl-CoA carboxylase, biotin carboxylase subunit: B5S52_20535; acetyl-CoA carboxylase carboxyl transferase subunit alpha: B5S52_16735; acetyl-CoA carboxylase carboxyl transferase subunit beta: B5S52_07515; acetyl-CoA carboxylase biotin carboxyl carrier protein: B5S52_20530.
2. Malonyl-CoA <=> Malonyl-[acyl-carrier protein]. Malonyl-CoA + Acyl-carrier protein <=> CoA + Malonyl-[acyl-carrier protein] (R01626, EC 2.3.1.39). Catalysed by [acyl-carrier-protein] S-malonyltransferase: B5S52_08840.
3. From the substrate of step 1: Acetyl-CoA <=> Acetyl-[acyl-carrier protein]. Reaction R01624. No gene is listed for this step.
4. Acetyl-[acyl-carrier protein] + Malonyl-[acyl-carrier protein] <=> Acetoacetyl-[acp]. Reaction R04355 (B5S52_07455, B5S52_08855), as in step 1 of module M00083.
Alternative to steps 3-4: Acetyl-CoA + Malonyl-[acyl-carrier protein] <=> Acetoacetyl-[acp]. Acetyl-CoA + Malonyl-[acyl-carrier protein] <=> Acetoacetyl-[acp] + CoA + CO2 (R10707, EC 2.3.1.180). Catalysed by 3-oxoacyl-[acyl-carrier-protein] synthase III: B5S52_08835, B5S52_21395.

[Pyruvate oxidation, pyruvate => acetyl-CoA (module M00307, complete in this genome)]
1. Pyruvate + Thiamin diphosphate => 2-(alpha-Hydroxyethyl)thiamine diphosphate. Pyruvate + Thiamin diphosphate <=> 2-(alpha-Hydroxyethyl)thiamine diphosphate + CO2 (R00014, EC 1.2.4.1, 2.2.1.6). Catalysed by pyruvate dehydrogenase E1 component: B5S52_03665; acetolactate synthase I/II/III large subunit: B5S52_01060, B5S52_03350, B5S52_03470, B5S52_18475; acetolactate synthase I/III small subunit: B5S52_03345, B5S52_03475; acetolactate synthase II small subunit: B5S52_01065.
2. 2-(alpha-Hydroxyethyl)thiamine diphosphate + Enzyme N6-(lipoyl)lysine <=> [Dihydrolipoyllysine-residue acetyltransferase] S-acetyldihydrolipoyllysine + Thiamin diphosphate (R03270, EC 1.2.4.1). Catalysed by pyruvate dehydrogenase E1 component: B5S52_03665.
3. [Dihydrolipoyllysine-residue acetyltransferase] S-acetyldihydrolipoyllysine => Acetyl-CoA + Enzyme N6-(dihydrolipoyl)lysine. Acetyl-CoA + Enzyme N6-(dihydrolipoyl)lysine <=> CoA + [Dihydrolipoyllysine-residue acetyltransferase] S-acetyldihydrolipoyllysine (R02569, EC 2.3.1.12). Catalysed by pyruvate dehydrogenase E2 component (dihydrolipoyllysine-residue acetyltransferase): aceF (B5S52_03670).
Alternative to steps 1-3: Pyruvate <=> Acetyl-CoA. Pyruvate + CoA + NAD+ <=> Acetyl-CoA + CO2 + NADH + H+ (R00209, EC 1.2.1.104). Catalysed by pyruvate dehydrogenase E1 component: B5S52_03665; dihydrolipoyl dehydrogenase: B5S52_03675; pyruvate dehydrogenase E2 component (dihydrolipoyllysine-residue acetyltransferase): aceF. Alternatively: 2 Reduced ferredoxin + Acetyl-CoA + CO2 + 2 H+ <=> 2 Oxidized ferredoxin + Pyruvate + CoA (R01196, EC 1.2.7.1). Catalysed by pyruvate-ferredoxin/flavodoxin oxidoreductase: B5S52_18035. Alternatively: Pyruvate + CoA + Oxidized flavodoxin <=> Acetyl-CoA + CO2 + Reduced flavodoxin (R10866, EC 1.2.8.1). Catalysed by pyruvate-ferredoxin/flavodoxin oxidoreductase: B5S52_18035.
4. Enzyme N6-(dihydrolipoyl)lysine <=> Enzyme N6-(lipoyl)lysine. Reaction R07618 (B5S52_03675), as in step 6 of module M00009.

[Glycogen biosynthesis, glucose-1P => glycogen/starch (module M00854, complete in this genome)]
1. D-Glucose 1-phosphate <=> UDP-glucose. UTP + D-Glucose 1-phosphate <=> Diphosphate + UDP-glucose (R00289, EC 2.7.7.9). Catalysed by UTP--glucose-1-phosphate uridylyltransferase: B5S52_11730, B5S52_14930.
2. UDP-glucose <=> Amylose. Reaction R00292. No gene is listed for this step.
3. From the substrate of step 1: D-Glucose 1-phosphate <=> ADP-glucose. ATP + D-Glucose 1-phosphate <=> Diphosphate + ADP-glucose (R00948, EC 2.7.7.27). Catalysed by glucose-1-phosphate adenylyltransferase: B5S52_01470.
4. ADP-glucose <=> Amylose. ADP-glucose + Amylose <=> ADP + Amylose (R02421, EC 2.4.1.21). Catalysed by starch synthase: B5S52_01475.
5. Amylose <=> Starch (R02110, EC 2.4.1.18). Catalysed by 1,4-alpha-glucan branching enzyme: B5S52_01460.

[Lipoic acid biosynthesis, plants and bacteria, octanoyl-ACP => dihydrolipoyl-E2/H (module M00881, complete in this genome)]
1. Octanoyl-[acp] <=> [Lipoyl-carrier protein E2]-N6-octanoyl-L-lysine. Octanoyl-[acp] + Lipoyl-carrier protein E2 <=> [Lipoyl-carrier protein E2]-N6-octanoyl-L-lysine + Acyl-carrier protein (R12427, EC 2.3.1.181). Catalysed by lipoyl(octanoyl) transferase: B5S52_15720.
2. [Lipoyl-carrier protein E2]-N6-octanoyl-L-lysine <=> Enzyme N6-(dihydrolipoyl)lysine. [Lipoyl-carrier protein E2]-N6-octanoyl-L-lysine + [Fe-S] cluster scaffold protein carrying a [4Fe-4S]2+ cluster + 2 S-Adenosyl-L-methionine + 2 Reduced [2Fe-2S] ferredoxin + 8 H+ <=> Enzyme N6-(dihydrolipoyl)lysine + [Fe-S] cluster scaffold protein + 2 Hydrogen sulfide + 4 Fe2+ + 2 L-Methionine + 2 5'-Deoxyadenosine + 2 Oxidized [2Fe-2S] ferredoxin (R12423, EC 2.8.1.8). Catalysed by lipoyl synthase: B5S52_15725.
3. From the substrate of step 1: Octanoyl-[acp] <=> [Glycine cleavage system H]-N6-octanoyl-L-lysine. Octanoyl-[acp] + Glycine cleavage system H <=> [Glycine cleavage system H]-N6-octanoyl-L-lysine + Acyl-carrier protein (R12428, EC 2.3.1.181). Catalysed by lipoyl(octanoyl) transferase: B5S52_15720.
4. [Glycine cleavage system H]-N6-octanoyl-L-lysine <=> Dihydrolipoylprotein. [Glycine cleavage system H]-N6-octanoyl-L-lysine + [Fe-S] cluster scaffold protein carrying a [4Fe-4S]2+ cluster + 2 S-Adenosyl-L-methionine + 2 Reduced [2Fe-2S] ferredoxin + 8 H+ <=> Dihydrolipoylprotein + [Fe-S] cluster scaffold protein + 2 Hydrogen sulfide + 4 Fe2+ + 2 L-Methionine + 2 5'-Deoxyadenosine + 2 Oxidized [2Fe-2S] ferredoxin (R12424, EC 2.8.1.8). Catalysed by lipoyl synthase: B5S52_15725.

[Thiamine salvage pathway, HMP/HET => TMP (module M00899, complete in this genome)]
1. 5-(2-Hydroxyethyl)-4-methylthiazole <=> 4-Methyl-5-(2-phosphooxyethyl)thiazole. ATP + 5-(2-Hydroxyethyl)-4-methylthiazole <=> ADP + 4-Methyl-5-(2-phosphooxyethyl)thiazole (R04448, EC 2.7.1.50). Catalysed by hydroxyethylthiazole kinase: B5S52_06730.
2. New starting compound: 4-Amino-5-hydroxymethyl-2-methylpyrimidine <=> 4-Amino-2-methyl-5-(phosphooxymethyl)pyrimidine. ATP + 4-Amino-5-hydroxymethyl-2-methylpyrimidine <=> ADP + 4-Amino-2-methyl-5-(phosphooxymethyl)pyrimidine (R03471, EC 2.7.1.49). Catalysed by hydroxymethylpyrimidine/phosphomethylpyrimidine kinase: B5S52_06735.
3. 4-Amino-2-methyl-5-(phosphooxymethyl)pyrimidine <=> 4-Amino-5-hydroxymethyl-2-methylpyrimidine diphosphate. Reaction R04509 (B5S52_06735), as in step 7 of module M00127.
4. 4-Amino-5-hydroxymethyl-2-methylpyrimidine diphosphate + 4-Methyl-5-(2-phosphooxyethyl)thiazole <=> Thiamin monophosphate. 4-Amino-5-hydroxymethyl-2-methylpyrimidine diphosphate + 4-Methyl-5-(2-phosphooxyethyl)thiazole <=> Diphosphate + Thiamin monophosphate (R03223, EC 2.5.1.3). Catalysed by thiamine-phosphate pyrophosphorylase: B5S52_20705.
